One subsystem of 1196180.3 (emmamglass/PATHGENN), a genome-scale metabolic model of Listeria monocytogenes serotype 1/2a str. 02-5993: 17 reactions and 66 genes.
The model file names no subsystems; reactions are grouped by the subsystem or pathway that their identifiers have in BiGG, VMH, KEGG or MetaCyc, so a group may be only a fragment of its pathway.
Identifiers like lca:LSEI_0564 are KEGG genes, often of other species, which seem to stand in for this genome's matching genes.

1. beta-D-Fructan fructohydrolase, EC 3.2.1.80
   Levan + H2O ⇌ D-Fructose  (cytosol)
   Genes: lca:LSEI_0564 or cpat:CLPA_c07400 or lmal:LM596_10215 or lpap:LBPC_0342

2. Protein-N(pai)-phosphohistidine:sugar N(pai)-phosphotransferase, EC 2.7.1.69
   D-Fructose + Protein N-pros-phosphohistidine ⇌ D-fructose-1-phosphate + Protein histidine  (cytosol)
   Genes: lmn:LM5578_0461 or lmn:LM5578_0459 or lmo:lmo0400 or lmn:LM5578_2340 or tit:Thit_2024 or lmo:lmo0631 or lmo:lmo2136 or lmn:LM5578_2533 or lmo:lmo0399 or lmo:lmo0358 or lmn:LM5578_0432 or lmo:lmo0427 or gwc:GWCH70_3394 or lmn:LM5578_0392 or lmn:LM5578_2338 or lmn:LM5578_0126

3. Fructose-1-Phosphate Kinase, EC 2.7.1.56
   ATP + D-fructose-1-phosphate ⇌ ADP + H+ + D-fructose-1,6-bisphosphate  (cytosol)
   Genes: lmn:LM5578_2297 or lmn:LM5578_2534

4. D-Fructose 1-phosphate D-glyceraldehyde-3-phosphate-lyase, EC 4.1.2.13
   D-fructose-1-phosphate ⇌ D-Glyceraldehyde + Glycerone-phosphate  (cytosol)
   Genes: lmo:lmo2134 or lmo:lmo2133 or lmn:LM5578_0394

5. L-Rhamnulose-1-phosphate lactaldehyde-lyase, EC 4.1.2.19
   L-Rhamnulose 1-phosphate ⇌ L-Lactaldehyde + Glycerone-phosphate  (cytosol)
   Genes: lmn:LM5578_0011

6. L-Fuculose-1-Phosphate Lactaldehyde-Lyase, EC 4.1.2.17
   L-Fuculose1-phosphate ⇌ Glycerone-phosphate + L-Lactaldehyde  (cytosol)
   Genes: lmn:LM5578_2296

7. Protein-N(pai)-phosphohistidine:sugar N(pai)-phosphotransferase, EC 2.7.1.69
   beta-D-Mannose + Protein N-pros-phosphohistidine ⇌ D-mannose-6-phosphate + Protein histidine  (cytosol)
   Genes: lmo:lmo0097 or lmo:lmo0784 or lmn:LM5578_3001 or lmo:lmo0781 or lmo:lmo0096 or lje:BUE77_05605 or brb:EH207_09350 or lzh:D1B17_12095 or bcir:C2I06_15495 or lmn:LM5578_2998 or bcl:ABC4073 or lmn:LM5578_2199 or lmo:lmo0098 or stea:C0679_01790 or lmo:lmo0023 or lmo:lmo0782

8. D-Mannose 6-phosphate 1,6-phosphomutase, EC 5.4.2.8
   D-Mannose1-phosphate ⇌ D-mannose-6-phosphate  (cytosol)
   Genes: lmom:IJ09_06005 or lmf:LMOf2365_1901

9. D-mannose-6-phosphate aldose-ketose-isomerase, EC 5.3.1.8
   D-mannose-6-phosphate ⇌ 6-O-phosphonato-beta-D-fructofuranose  (cytosol)
   Genes: obt:OPIT5_14900 or lmn:LM5578_2313

10. ATP:D-fructose 6-phosphotransferase, EC 2.7.1.1, 2.7.1.4
   ATP + D-Fructose ⇌ ADP + H+ + 6-O-phosphonato-beta-D-fructofuranose  (cytosol)
   Genes: lmo:lmo0813

11. Protein-N(pai)-phosphohistidine:sugar N(pai)-phosphotransferase, EC 2.7.1.69
   D-Mannitol + Protein N-pros-phosphohistidine ⇌ 1-O-phosphonato-D-mannitol + Protein histidine  (cytosol)
   Genes: dat:HRM2_08670 or lmo:lmo2797 or lmo:lmo2799

12. Protein-N(pai)-phosphohistidine:sugar N(pai)-phosphotransferase, EC 2.7.1.69
   Sorbitol + Protein N-pros-phosphohistidine ⇌ D-mannitol-1-phosphate + Protein histidine  (cytosol)
   Genes: lmo:lmo0544 or lmo:lmo0543 or lmo:lmo0542

13. D-Glucitol:NAD+ 2-oxidoreductase, EC 1.1.1.124, 1.1.1.138, 1.1.1.14
   Sorbitol + NAD ⇌ NADH + H+ + D-Fructose  (cytosol)
   Genes: lmo:lmo2663 or lmn:LM5578_0529 or lmn:LM5578_0196

14. D-Allose-6-Phosphate Aldose-Ketose-Isomerase, EC 5.3.1.-
   D-Allose 6-phosphate ⇌ Allulose 6-phosphate  (cytosol)
   Genes: lmn:LM5578_0521 or twi:Thewi_0157 or lmo:lmo0345 or lmn:LM5578_0816 or lmo:lmo2662 or lmom:IJ09_11365

15. Mannose-1-Phosphate Guanylyltransferase, EC 2.7.7.13
   GTP + D-Mannose1-phosphate → PPi + GDP-mannose  (cytosol)
   Genes: ful:C4N20_04100

16. L-Rhamnose ketol-isomerase, EC 5.3.1.14
   alpha-L-Rhamnose ⇌ L-Rhamnulose  (cytosol)
   Genes: lmn:LM5578_0010

17. ATP:L-rhamnulose 1-phosphotransferase, EC 2.7.1.5
   ATP + L-Rhamnulose ⇌ ADP + H+ + L-Rhamnulose 1-phosphate  (cytosol)
   Genes: lmn:LM5578_0009

Genes: lmn:LM5578_0461, lmn:LM5578_0459, lmo:lmo0400, lmn:LM5578_2340, tit:Thit_2024, lmo:lmo0631, lmo:lmo2136, lmn:LM5578_2533, lmo:lmo0399, lmo:lmo0358, lmn:LM5578_0432, lmo:lmo0427, gwc:GWCH70_3394, lmn:LM5578_0392, lmn:LM5578_2338, lmn:LM5578_0126, lca:LSEI_0564, cpat:CLPA_c07400, lmal:LM596_10215, lpap:LBPC_0342, lmn:LM5578_0521, twi:Thewi_0157, lmo:lmo0345, lmn:LM5578_0816, lmo:lmo2662, lmom:IJ09_11365, lmo:lmo0097, lmo:lmo0784, lmn:LM5578_3001, lmo:lmo0781, lmo:lmo0096, lje:BUE77_05605, brb:EH207_09350, lzh:D1B17_12095, bcir:C2I06_15495, lmn:LM5578_2998, bcl:ABC4073, lmn:LM5578_2199, lmo:lmo0098, stea:C0679_01790, lmo:lmo0023, lmo:lmo0782, dat:HRM2_08670, lmo:lmo2797, lmo:lmo2799, lmn:LM5578_0011, lmo:lmo2663, lmn:LM5578_0529, lmn:LM5578_0196, lmom:IJ09_06005, lmf:LMOf2365_1901, lmo:lmo0813, obt:OPIT5_14900, lmn:LM5578_2313, lmn:LM5578_2297, lmn:LM5578_2534, lmo:lmo0544, lmo:lmo0543, lmo:lmo0542, ful:C4N20_04100, lmo:lmo2134, lmo:lmo2133, lmn:LM5578_0394, lmn:LM5578_0010, lmn:LM5578_0009, lmn:LM5578_2296

Subsystem: Fructose and mannose metabolism